One subsystem of Oscillatoria-nigro-viridis (paromita98/RECONSTRUCTION-OF-GENOME-SCALE-METABOLIC-MODEL), a genome-scale metabolic model of an organism or community that the file does not name: 14 reactions and 7 genes.

1. (S)-malate:NAD+ oxidoreductase, EC 1.1.1.37
   NAD + L-Malate <-> H+ + NADH + Oxaloacetate  (cytosol)
   Genes: NC_019729_1_5493174_5493995

2. (S)-malate hydro-lyase (fumarate-forming), EC 4.2.1.2
   L-Malate <-> H2O + Fumarate  (cytosol)
   Genes: NC_019729_1_2563492_2564862

3. fumarate reductase, EC 1.3.5.1
   Fumarate + Menaquinol 8 -> Succinate + Menaquinone 8  (cytosol)

4. Succinate:CoA ligase (ADP-forming), EC 6.2.1.5
   ATP + CoA + Succinate <-> Phosphate + ADP + Succinyl-CoA  (cytosol)

5. succinate-semialdehyde:NADP+ oxidoreductase (CoA-acylating), EC 1.2.1.76
   H+ + NADPH + Succinyl-CoA <-> NADP + CoA + 4-Oxobutanoate  (cytosol)
   Genes: NC_019729_1_6436876_6439458

6. succinate dehydrogenase (menaquinol 7:0 proton), EC 1.3.5.1
   Fumarate [cytosol] + mql7 [extracellular space] <-> Succinate [cytosol] + Menaquinone 7 [extracellular space]

7. fumarate reductase, EC 1.3.5.1
   Fumarate + 2-Demethylmenaquinol 8 -> Succinate + 2-Demethylmenaquinone 8  (cytosol)

8. fumarate reductase, EC 1.3.5.1, 1.3.5.4
   Fumarate + Menaquinol6 -> Succinate + Menaquinone6  (cytosol)
   Genes: NC_019729_1_5674819_5676423

9. succinate dehydrogenase (methylmenaquinol 7: 0proton), EC 1.3.5.1
   Fumarate [cytosol] + methymenaquinol 7 [extracellular space] -> Succinate [cytosol] + methylmenaquinone 7 [extracellular space]

10. Itaconate:CoA ligase (ADP-forming), EC 6.2.1.5
   H+ + ATP + CoA + Itaconate <-> Phosphate + ADP + Itaconyl-CoA  (cytosol)

11. 3-Hydroxypropionyl-CoA hydro-lyase, EC 4.2.1.116
   3-Hydroxypropanoyl-CoA <-> H2O + Acrylyl-CoA  (cytosol)

12. pyruvate ferredoxin oxidoreductase, EC 1.2.7.1
   H+ + CO2 + Acetyl-CoA + 2 Reducedferredoxin <-> Pyruvate + CoA + 2 Oxidizedferredoxin  (cytosol)
   Genes: NC_019729_1_1688221_1691799

13. ATP:pyruvate,water phosphotransferase, EC 2.7.9.2
   H2O + Pyruvate + ATP -> Phosphate + 3 H+ + AMP + Phosphoenolpyruvate  (cytosol)
   Genes: NC_019729_1_5347898_5350258

14. phosphate:oxaloacetate carboxy-lyase (adding phosphate;phosphoenolpyruvate-forming), EC 4.1.1.31
   H2O + CO2 + Phosphoenolpyruvate -> Phosphate + H+ + Oxaloacetate  (cytosol)
   Genes: NC_019729_1_379851_382904

Subsystem: CARBOX-HYDROX-BUT-CYC